One subsystem of AGORA2 Streptococcus pneumoniae INV200, a genome-scale metabolic model of Streptococcus pneumoniae INV200, version 2.01: 9 reactions and 8 genes.

- apoprotein + CoA -> acyl carrier protein + H+ + adenosine 3,5-bismonophosphate(4-) in the cytosol. acyl-carrier protein synthase (EC 2.7.8.7), encoded by SPNINV200_RS08105.
- 2-Dehydropantoate + H+ + NADPH <-> NADP+ + (R)-Pantoate in the cytosol. 2 dehydropantoate 2 reductase (EC 1.1.1.169), encoded by SPNINV200_RS02155.
- ATP + (R)-Pantothenate -> D-4-Phosphopantothenate + ADP + H+ in the cytosol. Pantothenate Kinase (EC 2.7.1.33), encoded by 869216.3.841_7.peg.
- D-4-Phosphopantothenate + ATP + L-cysteine -> N-((R)-4-Phosphopantothenoyl)-L-cysteine + AMP + H+ + Diphosphate in the cytosol. Phosphopantothenate-Cysteine Ligase (EC 6.3.2.-, 6.3.2.5), encoded by SPNINV200_RS05390.
- N-((R)-4-Phosphopantothenoyl)-L-cysteine + H+ -> CO2 + Pantetheine 4-phosphate in the cytosol. Phosphopantothenoylcysteine Decarboxylase (EC 4.1.1.36), encoded by 869216.3.1149.peg.
- ATP + H+ + Pantetheine 4-phosphate -> Dephospho-CoA + Diphosphate in the cytosol. Phosphopantetheine Adenylyltransferase (Ec 2.7.7.3), encoded by 869216.3.2016_15.peg.
- ATP + Dephospho-CoA -> ADP + CoA + H+ in the cytosol. Dephospho Coenzyme A Kinase (EC 2.7.1.24), encoded by 869216.3.1018_12.peg.
- ATP + pantetheine <-> ADP + H+ + Pantetheine 4-phosphate in the cytosol. ATP:Pantothenate 4-Phosphotransferase (EC 2.7.1.33), encoded by 869216.3.841_7.peg.
- D-4-Phosphopantothenate + CTP + L-cysteine -> N-((R)-4-Phosphopantothenoyl)-L-cysteine + CMP + H+ + Diphosphate in the cytosol. (R)-4-Phosphopantothenate:L-Cysteine Ligase Ec:6.3.2.5, encoded by 869216.3.1150.peg.

Subsystem: CoA synthesis